One subsystem of 1747.94 (emmamglass/Bacterial_Pathogens_GENRE_Database), a genome-scale metabolic model of Cutibacterium acnes: 37 reactions and 13 genes.
The model file names no subsystems; reactions are grouped by the subsystem or pathway that their identifiers have in BiGG, VMH, KEGG or MetaCyc, so a group may be only a fragment of its pathway.
Identifiers like pbv:AR543_00465 are KEGG genes, often of other species, which seem to stand in for this genome's matching genes.

1. (3R)-3-Hydroxypalmitoyl-[acyl-carrier-protein]:NADP+ oxidoreductase, EC 1.1.1.100, 2.3.1.85, 2.3.1.86
   R-3-hydroxypalmitoyl-acyl-carrierprotein- + NADP + 2 H+ ⇌ 3-oxohexadecanoyl-acp + NADPH  (cytosol)
   Genes: pbv:AR543_00465 or pad:TIIST44_01885 or caw:Q783_09600 or pacd:EGX94_10230 or scc:Spico_1573

2. 3-oxoacyl-[acyl-carrier-protein] synthase, EC 2.3.1.179, 2.3.1.180, 2.3.1.41
   Myristoyl-ACP + Malonyl-acyl-carrierprotein- ⇌ CO2 + 3-oxohexadecanoyl-acp + ACP  (cytosol)
   Genes: pad:TIIST44_09735

3. FabD, EC 2.3.1.39, 2.3.1.85, 2.3.1.86
   Malonyl-CoA + ACP + H+ ⇌ Malonyl-acyl-carrierprotein- + CoA  (cytosol)
   Genes: pak:HMPREF0675_4044

4. 3-oxo-hexanoyl-[acyl-carrier protein] synthase, EC 2.3.1.179, 2.3.1.180, 2.3.1.41
   Butyryl-ACP + Malonyl-acyl-carrierprotein- ⇌ CO2 + 3-Oxohexanoyl-[acp] + ACP  (cytosol)
   Genes: pad:TIIST44_09735

5. 3-Hydroxyhexanoyl-[Acyl-Carrier Protein] Reductase, EC 1.1.1.100, 2.3.1.85, 2.3.1.86
   D-3-Hydroxyhexanoyl-[acp] + NADP ⇌ 3-Oxohexanoyl-[acp] + NADPH  (cytosol)
   Genes: pbv:AR543_00465 or pad:TIIST44_01885 or caw:Q783_09600 or pacd:EGX94_10230 or scc:Spico_1573

6. Fatty-Acyl-Acp Hydrolase (N-C8:0), EC 3.1.2.-, 3.1.2.14
   H2O + Octanoyl-ACP ⇌ octanoate + H+ + ACP  (cytosol)
   Genes: kak:Kalk_18075

7. Fatty-Acyl-Acp Hydrolase (N-C10:0), EC 3.1.2.-, 3.1.2.14
   Decanoyl-ACP + H2O ⇌ Decanoate + H+ + ACP  (cytosol)
   Genes: kak:Kalk_18075

8. 3.1.2.21-RXN, EC 3.1.2.14
   Dodecanoyl-ACP + H2O ⇌ ddca + H+ + ACP  (cytosol)
   Genes: kak:Kalk_18075

9. 3-oxo-decanoyl-[acyl-carrier protein] synthase, EC 2.3.1.179, 2.3.1.180, 2.3.1.41
   Octanoyl-ACP + Malonyl-acyl-carrierprotein- ⇌ CO2 + 3-oxodecanoyl-acp + ACP  (cytosol)
   Genes: pad:TIIST44_09735

10. (3R)-3-Hydroxydecanoyl-[acyl-carrier-protein]:NADP+ oxidoreductase, EC 1.1.1.100, 2.3.1.85, 2.3.1.86
   (R)-3-Hydroxydecanoyl-[acyl-carrier protein] + NADP ⇌ 3-oxodecanoyl-acp + NADPH + H+  (cytosol)
   Genes: pbv:AR543_00465 or pad:TIIST44_01885 or caw:Q783_09600 or pacd:EGX94_10230 or scc:Spico_1573

11. Beta-Ketoacyl-Acp Synthetase, EC 2.3.1.179, 2.3.1.180, 2.3.1.41
   Dodecanoyl-ACP + Malonyl-acyl-carrierprotein- ⇌ CO2 + 3-oxotetradecanoyl-acp + ACP  (cytosol)
   Genes: pad:TIIST44_09735

12. 3-Oxo-Meristoyl-[Acyl-Carrier Protein] Reductase, EC 1.1.1.100, 2.3.1.85, 2.3.1.86
   HMA + NADP ⇌ 3-oxotetradecanoyl-acp + NADPH  (cytosol)
   Genes: pbv:AR543_00465 or pad:TIIST44_01885 or caw:Q783_09600 or pacd:EGX94_10230 or scc:Spico_1573

13. 3-oxo-octanoyl-[acyl-carrier protein] synthase, EC 2.3.1.179, 2.3.1.180, 2.3.1.41
   Hexanoyl-ACP + H+ + Malonyl-acyl-carrierprotein- ⇌ CO2 + 3-oxooctanoyl-acp + ACP  (cytosol)
   Genes: pad:TIIST44_09735

14. (3R)-3-Hydroxyoctanoyl-[acyl-carrier-protein]:NADP+ oxidoreductase, EC 1.1.1.100, 2.3.1.85, 2.3.1.86
   (R)-3-Hydroxyoctanoyl-[acyl-carrier protein] + NADP ⇌ 3-oxooctanoyl-acp + NADPH + H+  (cytosol)
   Genes: pbv:AR543_00465 or pad:TIIST44_01885 or caw:Q783_09600 or pacd:EGX94_10230 or scc:Spico_1573

15. Acetoacetyl-[Acyl-Carrier Protein] Synthase, EC 2.3.1.179, 2.3.1.180, 2.3.1.41
   Acetyl-ACP + Malonyl-acyl-carrierprotein- ⇌ CO2 + Acetoacetyl-ACP + ACP  (cytosol)
   Genes: pad:TIIST44_09735

16. (3R)-3-Hydroxybutanoyl-[acyl-carrier protein]:NADP+ oxidoreductase, EC 1.1.1.100, 2.3.1.85, 2.3.1.86
   (R)-3-Hydroxybutanoyl-[acyl-carrier protein] + NADP ⇌ Acetoacetyl-ACP + NADPH  (cytosol)
   Genes: pbv:AR543_00465 or pad:TIIST44_01885 or caw:Q783_09600 or pacd:EGX94_10230 or scc:Spico_1573

17. 3-oxo-dodecanoyl-[acyl-carrier protein] synthase, EC 2.3.1.179, 2.3.1.180, 2.3.1.41
   Decanoyl-ACP + Malonyl-acyl-carrierprotein- ⇌ CO2 + 3-oxododecanoyl-acp + ACP  (cytosol)
   Genes: pad:TIIST44_09735

18. 3-Oxo-Dodecanoyl-[Acyl-Carrier Protein] Reductase, EC 1.1.1.100, 2.3.1.85, 2.3.1.86
   D-3-Hydroxydodecanoyl-[acp] + NADP ⇌ 3-oxododecanoyl-acp + NADPH  (cytosol)
   Genes: pbv:AR543_00465 or pad:TIIST44_01885 or caw:Q783_09600 or pacd:EGX94_10230 or scc:Spico_1573

19. 3-Oxoacyl-[Acyl-Carrier-Protein] Synthase Homolog, EC 2.3.1.-, 2.3.1.179, 2.3.1.41
   hexadecanoyl-acp + H+ + Malonyl-acyl-carrierprotein- ⇌ CO2 + ACP + 3-Oxostearoyl-[acp]  (cytosol)
   Genes: pad:TIIST44_09735

20. 3-oxoacyl-[acyl-carrier-protein] reductase, EC 1.1.1.100
   3-Oxostearoyl-[acp] + NADPH + H+ ⇌ 3-Hydroxystearoyl-[acp] + NADP  (cytosol)
   Genes: pbv:AR543_00465 or pad:TIIST44_01885 or caw:Q783_09600 or pacd:EGX94_10230 or scc:Spico_1573

21. Acyl-Coenzyme A Ligase, EC 6.2.1.3
   Palmitate + ATP + CoA → Palmitoyl-CoA + PPi + AMP + H+  (cytosol)
   Genes: pad:TIIST44_00970 or pac:PPA1724 or pad:TIIST44_03980

22. ACCOACr, EC 6.4.1.2
   ATP + Acetyl-CoA + H2CO3 → ADP + Phosphate + H+ + Malonyl-CoA  (cytosol)
   Genes: pac:PPA1719

23. C-acyltransferase(decarboxylating, oxoacyl- and enoyl-reducing), EC 1.3.1.9, 2.3.1.86
   NAD + Myristoyl-ACP ⇌ (2E)-Tetradecenoyl-[acp] + NADH + 2 H+  (cytosol)
   Genes: aab:A4R43_12615

24. C-acyltransferase(decarboxylating, oxoacyl- and enoyl-reducing and, EC 1.3.1.10, 2.3.1.85
   NADP + Myristoyl-ACP ⇌ NADPH + 2 H+ + (2E)-Tetradecenoyl-[acp]  (cytosol)
   Genes: aab:A4R43_12615

25. Trans-Octadec-2-Enoyl-[Acyl-Carrier-Protein] Reductase, EC 1.3.1.-, 1.3.1.9
   Stearoyl-[acyl-carrier protein] + NAD ⇌ (2E)-Octadecenoyl-[acp] + NADH + H+  (cytosol)
   Genes: aab:A4R43_12615

26. Hexadecanoyl-[Acyl-Carrier Protein:Malonyl-Coa, EC 1.3.1.10, 2.3.1.85
   (2E)-Hexadecenoyl-[acp] + NADPH + H+ ⇌ NADP + hexadecanoyl-acp  (cytosol)
   Genes: aab:A4R43_12615

27. 2enoyl-acp reductase (c16:0), EC 1.3.1.9, 2.3.1.86
   NAD + hexadecanoyl-acp ⇌ NADH + H+ + (2E)-Hexadecenoyl-[acp]  (cytosol)
   Genes: aab:A4R43_12615

28. Enoyl-[Acyl-Carrier-Protein] Reductase (Nadph) (N-C8:0), EC 1.3.1.10, 1.3.1.39, 2.3.1.85
   (2E)-Octenoyl-[acp] + NADPH + H+ ⇌ NADP + Octanoyl-ACP  (cytosol)
   Genes: aab:A4R43_12615

29. Trans Oct-2-Enoyl-[Acp] Reductase, EC 1.3.1.9, 2.3.1.86
   NAD + Octanoyl-ACP ⇌ NADH + H+ + (2E)-Octenoyl-[acp]  (cytosol)
   Genes: aab:A4R43_12615

30. 2enoyl-acp reductase (c4:0), EC 1.3.1.9, 2.3.1.86
   NAD + Butyryl-ACP ⇌ But-2-enoyl-[acyl-carrier protein] + NADH + 2 H+  (cytosol)
   Genes: aab:A4R43_12615

31. Enoyl-[Acyl-Carrier-Protein] Reductase (Nadph) (N-C4:0), EC 1.3.1.10
   NADPH + 2 H+ + But-2-enoyl-[acyl-carrier protein] ⇌ NADP + Butyryl-ACP  (cytosol)
   Genes: aab:A4R43_12615

32. Trans Dodec-2-Enoyl-[Acp] Reductase, EC 1.3.1.9, 2.3.1.86
   NAD + Dodecanoyl-ACP ⇌ (2E)-Dodecenoyl-[acp] + NADH + 2 H+  (cytosol)
   Genes: aab:A4R43_12615

33. Enoyl-[Acyl-Carrier-Protein] Reductase (Nadph) (N-C12:0), EC 1.3.1.10, 1.3.1.39, 2.3.1.85
   NADPH + 2 H+ + (2E)-Dodecenoyl-[acp] ⇌ NADP + Dodecanoyl-ACP  (cytosol)
   Genes: aab:A4R43_12615

34. 2enoyl-acp reductase (c10:0), EC 1.3.1.9, 2.3.1.86
   NAD + Decanoyl-ACP ⇌ (2E)-Decenoyl-[acp] + NADH + 2 H+  (cytosol)
   Genes: aab:A4R43_12615

35. Enoyl-[Acyl-Carrier-Protein] Reductase (Nadph) (N-C10:0), EC 1.3.1.10, 2.3.1.85
   NADPH + 2 H+ + (2E)-Decenoyl-[acp] ⇌ NADP + Decanoyl-ACP  (cytosol)
   Genes: aab:A4R43_12615

36. Enoyl-[Acyl-Carrier-Protein] Reductase (Nadph) (N-C6:0), EC 1.3.1.10, 1.3.1.39, 2.3.1.85
   (2E)-Hexenoyl-[acp] + NADPH + H+ ⇌ NADP + Hexanoyl-ACP  (cytosol)
   Genes: aab:A4R43_12615

37. Trans Hex-2-Enoyl-[Acp]-Reductase, EC 1.3.1.9, 2.3.1.86
   NAD + Hexanoyl-ACP ⇌ NADH + H+ + (2E)-Hexenoyl-[acp]  (cytosol)
   Genes: aab:A4R43_12615

Subsystem: Fatty acid biosynthesis